# Cardiolipin Biosynthesis CL(11:0/14:0/i-15:0/a-17:0) (SMP0184203)

Organism: Homo sapiens
Category: Metabolite Pathway / Metabolic

## Description
Cardiolipin (CL) is an important component of the inner mitochondrial membrane where it constitutes about 20% of the total lipid composition. It is essential for the optimal function of numerous enzymes that are involved in mitochondrial energy metabolism (Wikipedia). Cardiolipin biosynthesis occurs mainly in the mitochondria, but there also exists an alternative synthesis route for CDP-diacylglycerol that takes place in the endoplasmic reticulum. This second route may supplement this pathway. All membrane-localized enzymes are coloured dark green in the image. First, dihydroxyacetone phosphate (or glycerone phosphate) from glycolysis is used by the cytosolic enzyme glycerol-3-phosphate dehydrogenase [NAD(+)] to synthesize sn-glycerol 3-phosphate. Second, the mitochondrial outer membrane enzyme glycerol-3-phosphate acyltransferase esterifies an acyl-group to the sn-1 position of sn-glycerol 3-phosphate to form 1-acyl-sn-glycerol 3-phosphate (lysophosphatidic acid or LPA). Third, the enzyme 1-acyl-sn-glycerol-3-phosphate acyltransferase converts LPA into phosphatidic acid (PA or 1,2-diacyl-sn-glycerol 3-phosphate) by esterifying an acyl-group to the sn-2 position of the glycerol backbone. PA is then transferred to the inner mitochondrial membrane to continue cardiolipin synthesis. Fourth, magnesium-dependent phosphatidate cytidylyltransferase catalyzes the conversion of PA into CDP-diacylglycerol. Fifth, CDP-diacylglycerol--glycerol-3-phosphate 3-phosphatidyltransferase synthesizes phosphatidylglycerophosphate (PGP). Sixth, phosphatidylglycerophosphatase and protein-tyrosine phosphatase dephosphorylates PGP to form phosphatidylglycerol (PG). Last, cardiolipin synthase catalyzes the synthesis of cardiolipin by transferring a phosphatidyl group from a second CDP-diacylglycerol to PG. It requires a divalent metal cation cofactor.

## Proteins
Glycerol-3-phosphate dehydrogenase [NAD(+)], cytoplasmic (GPD1, P21695); 1-Acyl-sn-glycerol-3-phosphate acyltransferase epsilon (AGPAT5, Q9NUQ2); Phosphatidate cytidylyltransferase 2 (CDS2, O95674); CDP-diacylglycerol--glycerol-3-phosphate 3-phosphatidyltransferase, mitochondrial (PGS1, Q32NB8); Phosphatidylglycerophosphatase and protein-tyrosine phosphatase 1 (PTPMT1, Q8WUK0); Cardiolipin synthase (CRLS1, Q9UJA2); Glycerol-3-phosphate acyltransferase

## Genes in the diagram
GPAM

## Metabolites
CDP-DG(i-15:0/a-17:0); Coenzyme A; Cytidine monophosphate; Cytidine triphosphate; Dihydroxyacetone phosphate; Glycerol 3-phosphate; Hydrogen Ion; NAD; NADH; PG(16:0/16:0); Phosphate; Pyrophosphate; Tetradecanoyl-CoA ; Undecanoyl-CoA; Water

## Reactions among these elements
1. Dihydroxyacetone phosphate + NADH => Glycerol 3-phosphate + NAD; enzyme: Glycerol-3-phosphate dehydrogenase [NAD(+)], cytoplasmic (GPD1)

## References
PMID 16678169, PMID 21173190, PMID 22409430, PMID 18238778, PMID 16460752, PMID 24549054, PMID 7772607, PMID 14702039, PMID 17974005